L_lactis_3A (DriesClose/Validation-PaRMMoSaHN): glycerol-3-phosphate to hydrogen peroxide electron transport
Organism: an organism or community that the file does not name
7 reactions and 1 gene.

1. glycerol-3-phosphate dehydrogenase (menaquinone 7), EC 1.1.5.3
   Glycerol-3-phosphate + Menaquinone 7 -> Glycerone-phosphate + mql7  (cytosol)
   Genes: EABAIN_06695

2. sn-glycerol 3-phosphate:ubiquinone-8 oxidoreductase, EC 1.1.5.3
   Glycerol-3-phosphate + Ubiquinone-8 -> Glycerone-phosphate + Ubiquinol-8  (cytosol)
   Genes: EABAIN_06695

3. glycerol-3-phosphate dehydrogenase (menaquinone-8), EC 1.1.5.3
   Glycerol-3-phosphate + Menaquinone 8 -> Glycerone-phosphate + Menaquinol 8  (cytosol)
   Genes: EABAIN_06695

4. anaerobic glycerol-3-phosphate dehydrogenase, EC 1.1.5.3
   Glycerol-3-phosphate + 2-Demethylmenaquinone 8 -> Glycerone-phosphate + 2-Demethylmenaquinol 8  (cytosol)
   Genes: EABAIN_06695

5. glycerol-3-phosphate dehydrogenase (methylmenaquinone 7), EC 1.1.5.3
   Glycerol-3-phosphate + methylmenaquinone 7 -> Glycerone-phosphate + methymenaquinol 7  (cytosol)
   Genes: EABAIN_06695

6. sn-glycerol 3-phosphate:ubiquinone oxidoreductase, EC 1.1.5.3
   Glycerol-3-phosphate + Q -> Glycerone-phosphate + QH2  (cytosol)
   Genes: EABAIN_06695

7. sn-glycerol 3-phosphate:quinone oxidoreductase, EC 1.1.5.3
   Glycerol-3-phosphate + Chinone -> Glycerone-phosphate + Quinol  (cytosol)
   Genes: EABAIN_06695